Galactose metabolism in Enterococcus faecalis 2924
Subsystem of AGORA2 Enterococcus faecalis 2924, a genome-scale metabolic model of Enterococcus faecalis 2924, version 2.01. It holds 8 reactions and 13 genes.

- 6-Phospho-D-galactose ⇌ D-Tagatose 6-phosphate in the cytosol. galactose-6-phosphate isomerase (EC 5.3.1.26), encoded by Q9O_RS11235 or Q9O_RS11230.
- Water + Lactose → D-Galactose + D-glucose in the cytosol. b-galactosidase (EC 3.2.1.23), encoded by Q9O_RS11030.
- ATP + D-Galactose → ADP + D-galactopyranose 1-phosphate + proton in the cytosol. Galactokinase (EC 2.7.1.6), encoded by Q9O_RS17060.
- D-galactopyranose 1-phosphate + proton + UTP ⇌ Diphosphate + UDP-D-galactose(2-) in the cytosol. Galactose-1-Phosphate Uridylyltransferase (EC 2.7.7.10, 2.7.7.64), encoded by Q9O_RS17070 or Q9O_RS14525.
- UDPglucose ⇌ UDP-D-galactose(2-) in the cytosol. UDPglucose 4-Epimerase (EC 5.1.3.2), encoded by Q9O_RS17065 or Q9O_RS14530 or Q9O_RS12285 or Q9O_RS05605.
- D-galactopyranose 1-phosphate + UDPglucose ⇌ D-Glucose 1-phosphate + UDP-D-galactose(2-) in the cytosol. UDPglucose-Hexose-1-Phosphate Uridylyltransferase (EC 2.7.7.12), no gene assigned.
- D-Glucose 1-phosphate + proton + UTP ⇌ Diphosphate + UDPglucose in the cytosol. UTP-Glucose-1-Phosphate Uridylyltransferase (EC 2.7.7.9), encoded by Q9O_RS10735.
- D-Tagatose 1,6-biphosphate ⇌ Dihydroxyacetone phosphate + Glyceraldehyde 3-phosphate in the cytosol. Tagatose-bisphosphate aldolase (EC 4.1.2.40), encoded by Q9O_RS05850 or Q9O_RS11040.

Genes: Q9O_RS11235, Q9O_RS11230, Q9O_RS17060, Q9O_RS17070, Q9O_RS14525, Q9O_RS10735, Q9O_RS11030, Q9O_RS05850, Q9O_RS11040, Q9O_RS17065, Q9O_RS14530, Q9O_RS12285, Q9O_RS05605